reduced_model_S11 (LewisLabUCSD/iCHO3K): TRANSPORT, EXTRACELLULAR (part 1 of 5)
Organism: an organism or community that the file does not name
806 reactions and 166 genes.

1. Transport of 12-Hydroperoxyeicosa-5, 8, 10, 14-Tetraenoate, by FATP
   atp c10h12n5o13p3 [cytosol] + h2o [cytosol] + 12(S)-HPETE [cytosol] → H+ [cytosol] + phosphate [cytosol] + adp c10h12n5o10p2 [cytosol] + 12(S)-HPETE [extracellular space]
   Genes: Slc27a1 or Slc27a4

2. Transport As Vitamin D
   1-alpha,25-dihydroxyvitamin d3 [extracellular space] → 1-alpha,25-dihydroxyvitamin d3 [cytosol]
   Genes: Scarb1 or Cd36 or Npc1l1

3. 2-Hydroxyphenylacetate Proton Symport, Cytosol
   H+ [cytosol] + 2-hydroxyphenylacetate [cytosol] ⇌ H+ [extracellular space] + 2-hydroxyphenylacetate [extracellular space]
   Genes: Slc16a7 or Slc16a1 or Slc16a3 or Slc16a8 or Slc16a14

4. 3,4-Dihydroxyphenylethyleneglycol transport (diffusion)
   3,4-dihydroxyphenylethyleneglycol [cytosol] ⇌ 3,4-dihydroxyphenylethyleneglycol [extracellular space]

5. exit of hydroxy-proline across the basolateral surface of enterocytes
   trans 4 hydroxy l proline c5h9no3 [cytosol] + sodium [extracellular space] ⇌ sodium [cytosol] + trans 4 hydroxy l proline c5h9no3 [extracellular space]
   Genes: Slc1a4

6. 5-formyltetrahydrofolate transport via anion exchange
   5-formyltetrahydrofolate [extracellular space] + hydroxide ion ho [cytosol] ⇌ 5-formyltetrahydrofolate [cytosol] + hydroxide ion ho [extracellular space]
   Genes: Slc19a1

7. 5-methyltetrahydrofolate transport via anion exchange
   hydroxide ion ho [cytosol] + 5-methyltetrahydrofolate [extracellular space] ⇌ 5-methyltetrahydrofolate [cytosol] + hydroxide ion ho [extracellular space]
   Genes: Slc19a1

8. folate transport via anion exchange
   hydroxide ion ho [cytosol] + folate [extracellular space] ⇌ hydroxide ion ho [extracellular space] + folate [cytosol]
   Genes: Slc19a1

9. Folate Transport by ABCa11
   atp c10h12n5o13p3 [cytosol] + h2o [cytosol] + folate [cytosol] → H+ [cytosol] + phosphate [cytosol] + adp c10h12n5o10p2 [cytosol] + folate [extracellular space]
   Genes: Abcc1 or Abcc2 or Abcb4 or Abcc4 or Abcc5 or Abcg2

10. Folate facilitated diffusion
   folate [extracellular space] → folate [cytosol]
   Genes: Folr1

11. tetrahydrofolate transport via anion exchange
   hydroxide ion ho [cytosol] + 5,6,7,8-tetrahydrofolate [extracellular space] ⇌ 5,6,7,8-tetrahydrofolate [cytosol] + hydroxide ion ho [extracellular space]
   Genes: Slc19a1

12. Transport of 7-Ketolithocholate, Active Transport
   atp c10h12n5o13p3 [cytosol] + h2o [cytosol] + 7-ketolithocholate [cytosol] → H+ [cytosol] + phosphate [cytosol] + adp c10h12n5o10p2 [cytosol] + 7-ketolithocholate [extracellular space]
   Genes: Abcb11 or Abcc3 or Abcc2

13. 4-aminobutyrate reversible transport in via proton symport
   H+ [extracellular space] + 4-aminobutanoate [extracellular space] ⇌ H+ [cytosol] + 4-aminobutanoate [cytosol]
   Genes: LOC100765800 or LOC100766093

14. acetyl-coa transport
   acetyl-coa [cytosol] ⇌ acetyl-coa [Golgi apparatus]
   Genes: Slc33a1

15. acetone transport via proton symport
   H+ [extracellular space] + Acetone [extracellular space] ⇌ H+ [cytosol] + Acetone [cytosol]
   Genes: Slc16a1 or Slc16a3 or Slc16a7

16. blood group intracellular transport
   3',8'-ld1 [extracellular space] ⇌ 3',8'-ld1 [cytosol]

17. adenine reversible transport, cytosol
   adenine [extracellular space] ⇌ adenine [cytosol]
   Genes: Slc29a2 or LOC100754792

18. adenosine facilated transport in cytosol
   adenosine [extracellular space] ⇌ adenosine [cytosol]
   Genes: Slc29a2 or LOC100754792

19. Aquacob(III)alamin uptake
   aquacob(iii)alamin [extracellular space] → aquacob(iii)alamin [cytosol]
   Genes: Mtrr

20. L-arabinoase extracellular transport
   l-arabinose [extracellular space] ⇌ l-arabinose [cytosol]
   Genes: Slc2a1

21. L-ascorbate transport via proton symport (1:2 ascb/na ratio)
   l-ascorbate [extracellular space] + 2 sodium [extracellular space] ⇌ l-ascorbate [cytosol] + 2 sodium [cytosol]
   Genes: Slc23a1 or Slc23a2 or LOC100762656

22. B-alanine secretion via secretory vesicle (ATP driven)
   atp c10h12n5o13p3 [cytosol] + h2o [cytosol] + 3 beta-alanine [cytosol] → H+ [cytosol] + phosphate [cytosol] + adp c10h12n5o10p2 [cytosol] + 3 beta-alanine [extracellular space]
   Genes: Slc32a1

23. BiGGEx09
   hyaluronan [extracellular space] → hyaluronan [cytosol]

24. Biotin reversible transport via proton symport
   H+ [extracellular space] + biotin [extracellular space] ⇌ H+ [cytosol] + biotin [cytosol]
   Genes: Slc16a1

25. Biotin transport via sodium symport
   atp c10h12n5o13p3 [cytosol] + h2o [cytosol] + 2 sodium [extracellular space] + biotin [extracellular space] → H+ [cytosol] + phosphate [cytosol] + adp c10h12n5o10p2 [cytosol] + 2 sodium [cytosol] + biotin [cytosol]
   Genes: Slc5a6

26. beta-Tocopherol (Vit. E) transport
   beta-tocopherol [extracellular space] → beta-tocopherol [cytosol]
   Genes: Abca1 or Scarb1 or Ldlr

27. Transport of 2-Methoxyestrone, Extracellular
   atp c10h12n5o13p3 [cytosol] + h2o [cytosol] + 2-methoxyestrone [cytosol] → H+ [cytosol] + phosphate [cytosol] + adp c10h12n5o10p2 [cytosol] + 2-methoxyestrone [extracellular space]
   Genes: Abcb1

28. Transport of 2-Methoxyestradiol-17Beta, Extracellular
   atp c10h12n5o13p3 [cytosol] + h2o [cytosol] + 2-methoxyestradiol-17beta [cytosol] → H+ [cytosol] + phosphate [cytosol] + adp c10h12n5o10p2 [cytosol] + 2-methoxyestradiol-17beta [extracellular space]
   Genes: Abcb1

29. calcium (Ca+2) transport out via proton antiport (periplasm)
   H+ [extracellular space] + calcium [cytosol] → H+ [cytosol] + calcium [extracellular space]
   Genes: Letm1

30. calcium / sodium antiporter (1:3), reversible
   3 sodium [extracellular space] + calcium [cytosol] ⇌ 3 sodium [cytosol] + calcium [extracellular space]
   Genes: Slc8a3 or Slc8a1 or Slc8a2

31. cAMP transport (ATP-dependent)
   atp c10h12n5o13p3 [cytosol] + h2o [cytosol] + camp c10h11n5o6p [cytosol] → H+ [cytosol] + phosphate [cytosol] + adp c10h12n5o10p2 [cytosol] + camp c10h11n5o6p [extracellular space]
   Genes: Abcc4 or Abcc5

32. Transport (ATP-Dependent) into Extracellular Space
   atp c10h12n5o13p3 [cytosol] + h2o [cytosol] + 11-Dehydro-thromboxane B2 [cytosol] → H+ [cytosol] + phosphate [cytosol] + adp c10h12n5o10p2 [cytosol] + 11-Dehydro-thromboxane B2 [extracellular space]
   Genes: Abcc4 or Abcc1

33. Transport of 5Alpha-Androstane-3Alpha, 17Beta-Diol, Extracellular
   atp c10h12n5o13p3 [cytosol] + h2o [cytosol] + 5alpha-androstane-3alpha,17beta-diol [cytosol] → H+ [cytosol] + phosphate [cytosol] + adp c10h12n5o10p2 [cytosol] + 5alpha-androstane-3alpha,17beta-diol [extracellular space]
   Genes: Abcb1

34. Transport by Ent1/Ent2 into Extracellular Space
   7,8-dihydrobiopterin [extracellular space] ⇌ 7,8-dihydrobiopterin [cytosol]
   Genes: Slc29a2 or LOC100754792

35. Transport of 5-S-Glutathionyl-Dopamine
   atp c10h12n5o13p3 [cytosol] + h2o [cytosol] + 5-s-glutathionyl-dopamine [cytosol] → H+ [cytosol] + phosphate [cytosol] + adp c10h12n5o10p2 [cytosol] + 5-s-glutathionyl-dopamine [extracellular space]
   Genes: Ralbp1 or Abcc1

36. Transport of 5-S-Glutathionyl-L-Dopa
   atp c10h12n5o13p3 [cytosol] + h2o [cytosol] + 5-s-glutathionyl-l-dopa [cytosol] → H+ [cytosol] + phosphate [cytosol] + adp c10h12n5o10p2 [cytosol] + 5-s-glutathionyl-l-dopa [extracellular space]
   Genes: Ralbp1 or Abcc1

37. Transport (ATP-Dependent) into Extracellular Space
   atp c10h12n5o13p3 [cytosol] + h2o [cytosol] + 5-hepe; 5-hydroxyeicosapentaenoate [cytosol] → H+ [cytosol] + phosphate [cytosol] + adp c10h12n5o10p2 [cytosol] + (+-)-5-hydroxy-6e,8z,11z,14z,17z-eicosapentaenoic acid [extracellular space]
   Genes: Abcc4 or Abcc1

38. Transport (ATP-Dependent) into Extracellular Space
   atp c10h12n5o13p3 [cytosol] + h2o [cytosol] + 18r-hepe [cytosol] → H+ [cytosol] + phosphate [cytosol] + adp c10h12n5o10p2 [cytosol] + 18r-hydroxy-5z,8z,11z,14z,16e-eicosapentaenoic acid [extracellular space]
   Genes: Abcc4 or Abcc1

39. Transport (ATP-Dependent) into Extracellular Space
   atp c10h12n5o13p3 [cytosol] + h2o [cytosol] + 5,15-dihete [cytosol] → H+ [cytosol] + phosphate [cytosol] + adp c10h12n5o10p2 [cytosol] + 5,15-dihete [extracellular space]
   Genes: Abcc4 or Abcc1

40. cGMP transport (ATP-dependent)
   atp c10h12n5o13p3 [cytosol] + h2o [cytosol] + 3',5'-cyclic gmp [cytosol] → H+ [cytosol] + phosphate [cytosol] + adp c10h12n5o10p2 [cytosol] + 3',5'-cyclic gmp [extracellular space]
   Genes: Abcc4 or Abcc5

41. ABC bile acid transporter
   atp c10h12n5o13p3 [cytosol] + h2o [cytosol] + cholate c [cytosol] → H+ [cytosol] + phosphate [cytosol] + adp c10h12n5o10p2 [cytosol] + cholate c [extracellular space]
   Genes: Abcc3 or Abcb11

42. hydrolysis of cholesterol ester by cholesterol esterase, EC 3.1.1.13
   h2o + cholesterol ester → H+ + chsterol c + rtotal c  (extracellular space)
   Genes: Lipa

43. chloride transport via oxalate countertransport (2:1)
   oxalate [cytosol] + 2 chloride [extracellular space] → 2 chloride [cytosol] + oxalate [extracellular space]
   Genes: Slc26a6

44. glycine reversible transport via sodium and chloride symport (2:1:1)
   glycine [extracellular space] + 2 sodium [extracellular space] + chloride [extracellular space] ⇌ glycine [cytosol] + 2 sodium [cytosol] + chloride [cytosol]
   Genes: (Slc6a18 and Cltrn) or (Slc6a18 and Ace2) or Slc6a9

45. K+-Cl- cotransporter (NH4+)
   ammonium [extracellular space] + chloride [extracellular space] ⇌ ammonium [cytosol] + chloride [cytosol]
   Genes: Slc12a4 or Slc12a7 or Slc12a6 or Slc12a5

46. K+-Cl- cotransport
   potassium [extracellular space] + chloride [extracellular space] ⇌ potassium [cytosol] + chloride [cytosol]
   Genes: Slc12a7 or Slc12a5 or Slc12a6 or Slc12a4

47. D-aspartate transport via Na, H symport and K antiport
   H+ [extracellular space] + 3 sodium [extracellular space] + d-aspartate(1-) [extracellular space] + potassium [cytosol] → H+ [cytosol] + 3 sodium [cytosol] + d-aspartate(1-) [cytosol] + potassium [extracellular space]
   Genes: Slc1a6 or Slc1a1 or Slc1a3 or Slc1a2 or Slc1a7

48. Na+/K+ exchanging ATPase, EC 3.6.3.9
   atp c10h12n5o13p3 [cytosol] + h2o [cytosol] + 3 sodium [cytosol] + 2 potassium [extracellular space] → H+ [cytosol] + phosphate [cytosol] + adp c10h12n5o10p2 [cytosol] + 3 sodium [extracellular space] + 2 potassium [cytosol]
   Genes: (Atp1b1 and Atp1a3) or (Atp1b1 and Atp1a4) or (Atp1b1 and Atp1a2) or (Atp1b1 and Atp1a1) or (Atp1b2 and Atp1a3) or (Atp1b2 and Atp1a4) or (Atp1b2 and Atp1a2) or (Atp1b2 and Atp1a1) or (Atp1b3 and Atp1a3) or (Atp1b3 and Atp1a4) or (Atp1b3 and Atp1a2) or (Atp1b3 and Atp1a1)

49. Amino Acid-Polyamine-Organocation (APC) TCDB:2.A.3.8.1
   l-glutamine [cytosol] + glycine [extracellular space] ⇌ glycine [cytosol] + l-glutamine [extracellular space]
   Genes: Slc7a5

50. L-alanine/L-glutamine Na-dependent exchange (Gln-L in)
   l-alanine [cytosol] + sodium [extracellular space] + l-glutamine [extracellular space] → l-glutamine [cytosol] + sodium [cytosol] + l-alanine [extracellular space]
   Genes: Slc1a5

51. L-alanine/L-asparagine Na-dependent exchange (Ala-L in)
   l-asparagine [cytosol] + sodium [extracellular space] + l-alanine [extracellular space] → l-alanine [cytosol] + sodium [cytosol] + l-asparagine [extracellular space]
   Genes: Slc1a5

52. L-alanine/L-asparagine Na-dependent exchange (Asn-L in)
   l-alanine [cytosol] + sodium [extracellular space] + l-asparagine [extracellular space] → l-asparagine [cytosol] + sodium [cytosol] + l-alanine [extracellular space]
   Genes: Slc1a5

53. L-alanine/L-cysteine Na-dependent exchange (Ala-L in)
   l-cysteine [cytosol] + sodium [extracellular space] + l-alanine [extracellular space] → l-alanine [cytosol] + l-cysteine [extracellular space] + sodium [cytosol]
   Genes: Slc1a4 or Slc1a5

54. L-alanine/L-cysteine Na-dependent exchange (Cys-L in)
   l-alanine [cytosol] + l-cysteine [extracellular space] + sodium [extracellular space] → l-cysteine [cytosol] + sodium [cytosol] + l-alanine [extracellular space]
   Genes: Slc1a5

55. L-alanine/L-glutamine Na-dependent exchange (Ala-L in)
   l-glutamine [cytosol] + sodium [extracellular space] + l-alanine [extracellular space] → l-alanine [cytosol] + sodium [cytosol] + l-glutamine [extracellular space]
   Genes: Slc1a5

56. L-alanine/L-serine Na-dependent exchange (Ser-L in)
   l-alanine [cytosol] + sodium [extracellular space] + l-serine [extracellular space] → l-serine [cytosol] + sodium [cytosol] + l-alanine [extracellular space]
   Genes: Slc1a5

57. L-alanine/L-serine Na-dependent exchange (Ala-L in)
   l-serine [cytosol] + sodium [extracellular space] + l-alanine [extracellular space] → l-alanine [cytosol] + sodium [cytosol] + l-serine [extracellular space]
   Genes: Slc1a5

58. L-alanine/L-threonine Na-dependent exchange (Thr-L in)
   l-alanine [cytosol] + sodium [extracellular space] + l-threonine [extracellular space] → l-threonine [cytosol] + sodium [cytosol] + l-alanine [extracellular space]
   Genes: Slc1a5

59. Alanine-Sodium symporter
   sodium [extracellular space] + l-alanine [extracellular space] → l-alanine [cytosol] + sodium [cytosol]
   Genes: Slc38a1 or Slc38a2 or Slc38a4

60. Amino Acid-Polyamine-Organocation (APC) TCDB:2.A.3.8.1
   l-tryptophan [cytosol] + l-alanine [extracellular space] ⇌ l-alanine [cytosol] + l-tryptophan [extracellular space]
   Genes: Slc7a5

61. Amino Acid-Polyamine-Organocation (APC) TCDB:2.A.3.8.1
   l-tyrosine [cytosol] + l-alanine [extracellular space] ⇌ l-alanine [cytosol] + l-tyrosine [extracellular space]
   Genes: Slc7a5

62. Amino Acid-Polyamine-Organocation (APC) TCDB:2.A.3.8.1
   l-leucine [cytosol] + l-alanine [extracellular space] ⇌ l-alanine [cytosol] + l-leucine [extracellular space]
   Genes: Slc7a5

63. Amino Acid-Polyamine-Organocation (APC) TCDB:2.A.3.8.1
   l-proline [cytosol] + l-alanine [extracellular space] ⇌ l-alanine [cytosol] + l-proline [extracellular space]
   Genes: Slc7a5

64. Amino Acid-Polyamine-Organocation (APC) TCDB:2.A.3.8.1
   l-asparagine [cytosol] + l-alanine [extracellular space] ⇌ l-alanine [cytosol] + l-asparagine [extracellular space]
   Genes: Slc7a5

65. Amino Acid-Polyamine-Organocation (APC) TCDB:2.A.3.8.1
   l-homoserine [cytosol] + l-alanine [extracellular space] ⇌ l-alanine [cytosol] + l-homoserine [extracellular space]
   Genes: Slc7a5

66. Amino Acid-Polyamine-Organocation (APC) TCDB:2.A.3.8.1
   l-isoleucine [cytosol] + l-alanine [extracellular space] ⇌ l-alanine [cytosol] + l-isoleucine [extracellular space]
   Genes: Slc7a5

67. Y+LAT2 Utilized transport
   l-alanine [cytosol] + sodium [extracellular space] + l-methionine [extracellular space] → l-methionine [cytosol] + sodium [cytosol] + l-alanine [extracellular space]
   Genes: Slc7a6 and Slc3a2

68. L-alanine/L-threonine Na-dependent exchange (Ala-L in)
   l-threonine [cytosol] + sodium [extracellular space] + l-alanine [extracellular space] → l-alanine [cytosol] + sodium [cytosol] + l-threonine [extracellular space]
   Genes: Slc1a5

69. Y+LAT2 Utilized transport
   l-alanine [cytosol] + sodium [extracellular space] + l-tryptophan [extracellular space] → l-tryptophan [cytosol] + sodium [cytosol] + l-alanine [extracellular space]
   Genes: Slc7a6 and Slc3a2

70. Y+LAT2 Utilized transport
   l-methionine [cytosol] + sodium [extracellular space] + l-alanine [extracellular space] → l-alanine [cytosol] + sodium [cytosol] + l-methionine [extracellular space]
   Genes: Slc7a6 and Slc3a2

71. Y+LAT2 Utilized transport
   l-alanine [cytosol] + sodium [extracellular space] + l-phenylalanine [extracellular space] → l-phenylalanine [cytosol] + sodium [cytosol] + l-alanine [extracellular space]
   Genes: Slc7a6 and Slc3a2

72. Y+LAT2 Utilized transport
   l-tryptophan [cytosol] + sodium [extracellular space] + l-alanine [extracellular space] → l-alanine [cytosol] + sodium [cytosol] + l-tryptophan [extracellular space]
   Genes: Slc7a6 and Slc3a2

73. Y+LAT2 Utilized transport
   l-alanine [cytosol] + sodium [extracellular space] + l-tyrosine [extracellular space] → l-tyrosine [cytosol] + sodium [cytosol] + l-alanine [extracellular space]
   Genes: Slc7a6 and Slc3a2

74. Y+LAT2 Utilized transport
   l-phenylalanine [cytosol] + sodium [extracellular space] + l-alanine [extracellular space] → l-alanine [cytosol] + sodium [cytosol] + l-phenylalanine [extracellular space]
   Genes: Slc7a6 and Slc3a2

75. Y+LAT2 Utilized transport
   l-alanine [cytosol] + l-leucine [extracellular space] + sodium [extracellular space] → l-leucine [cytosol] + sodium [cytosol] + l-alanine [extracellular space]
   Genes: Slc7a6 and Slc3a2

76. Y+LAT2 Utilized transport
   l-tyrosine [cytosol] + sodium [extracellular space] + l-alanine [extracellular space] → l-alanine [cytosol] + sodium [cytosol] + l-tyrosine [extracellular space]
   Genes: Slc7a6 and Slc3a2

77. Y+LAT2 Utilized transport
   l-alanine [cytosol] + sodium [extracellular space] + l-proline [extracellular space] → l-proline [cytosol] + sodium [cytosol] + l-alanine [extracellular space]
   Genes: Slc7a6 and Slc3a2

78. Y+LAT2 Utilized transport
   l-leucine [cytosol] + sodium [extracellular space] + l-alanine [extracellular space] → l-alanine [cytosol] + l-leucine [extracellular space] + sodium [cytosol]
   Genes: Slc7a6 and Slc3a2

79. Y+LAT2 Utilized transport
   l-alanine [cytosol] + sodium [extracellular space] + l-valine [extracellular space] → l-valine [cytosol] + sodium [cytosol] + l-alanine [extracellular space]
   Genes: Slc7a6 and Slc3a2

80. Y+LAT2 Utilized transport
   l-proline [cytosol] + sodium [extracellular space] + l-alanine [extracellular space] → l-alanine [cytosol] + sodium [cytosol] + l-proline [extracellular space]
   Genes: Slc7a6 and Slc3a2

81. Y+LAT2 Utilized transport
   l-alanine [cytosol] + sodium [extracellular space] + l-homoserine [extracellular space] → l-homoserine [cytosol] + sodium [cytosol] + l-alanine [extracellular space]
   Genes: Slc7a6 and Slc3a2

82. Y+LAT2 Utilized transport
   l-valine [cytosol] + sodium [extracellular space] + l-alanine [extracellular space] → l-alanine [cytosol] + sodium [cytosol] + l-valine [extracellular space]
   Genes: Slc7a6 and Slc3a2

83. Y+LAT2 Utilized transport
   l-alanine [cytosol] + sodium [extracellular space] + l-isoleucine [extracellular space] → l-isoleucine [cytosol] + sodium [cytosol] + l-alanine [extracellular space]
   Genes: Slc7a6 and Slc3a2

84. Y+LAT2 Utilized transport
   l-homoserine [cytosol] + sodium [extracellular space] + l-alanine [extracellular space] → l-alanine [cytosol] + sodium [cytosol] + l-homoserine [extracellular space]
   Genes: Slc7a6 and Slc3a2

85. Amino Acid-Polyamine-Organocation (APC) TCDB:2.A.3.8.15
   l-alanine [cytosol] + l-lysinium(1+) [extracellular space] → l-lysinium(1+) [cytosol] + l-alanine [extracellular space]
   Genes: (Slc7a6 or Slc7a9) and Slc3a2

86. Y+LAT2 Utilized transport
   l-isoleucine [cytosol] + sodium [extracellular space] + l-alanine [extracellular space] → l-alanine [cytosol] + sodium [cytosol] + l-isoleucine [extracellular space]
   Genes: Slc7a6 and Slc3a2

87. Amino Acid-Polyamine-Organocation (APC) TCDB:2.A.3.8.15
   l-alanine [cytosol] + l-argininium(1+) [extracellular space] → l-argininium(1+) [cytosol] + l-alanine [extracellular space]
   Genes: (Slc7a6 or Slc7a9) and Slc3a2

88. Y+LAT2 Utilized transport
   l-lysinium(1+) [cytosol] + sodium [extracellular space] + l-alanine [extracellular space] → l-alanine [cytosol] + sodium [cytosol] + l-lysinium(1+) [extracellular space]
   Genes: Slc7a6 and Slc3a2

89. Amino Acid-Polyamine-Organocation (APC) TCDB:2.A.3.8.15
   l-alanine [cytosol] + l-histidine [extracellular space] → l-histidine [cytosol] + l-alanine [extracellular space]
   Genes: (Slc7a6 or Slc7a9) and Slc3a2

90. Y+LAT2 Utilized transport
   l-argininium(1+) [cytosol] + sodium [extracellular space] + l-alanine [extracellular space] → l-alanine [cytosol] + sodium [cytosol] + l-argininium(1+) [extracellular space]
   Genes: Slc7a6 and Slc3a2

91. Amino Acid-Polyamine-Organocation (APC) TCDB:2.A.3.8.15
   l-alanine [cytosol] + l-citrulline [extracellular space] → l-citrulline [cytosol] + l-alanine [extracellular space]
   Genes: (Slc7a6 or Slc7a9) and Slc3a2

92. Y+LAT2 Utilized transport
   ornithine [cytosol] + sodium [extracellular space] + l-alanine [extracellular space] → l-alanine [cytosol] + ornithine [extracellular space] + sodium [cytosol]
   Genes: Slc7a6 and Slc3a2

93. Y+LAT2 Utilized transport
   ornithine [cytosol] + l-lysinium(1+) [extracellular space] ⇌ ornithine [extracellular space] + l-lysinium(1+) [cytosol]
   Genes: Slc7a6 and Slc3a2

94. Arginine/Lysine exchanger (Arg in)
   l-lysinium(1+) [cytosol] + l-argininium(1+) [extracellular space] ⇌ l-argininium(1+) [cytosol] + l-lysinium(1+) [extracellular space]
   Genes: (Slc7a6 and Slc3a2) or (Slc7a9 and Slc3a1)

95. Y+LAT2 Utilized transport
   ornithine [cytosol] + l-argininium(1+) [extracellular space] ⇌ l-argininium(1+) [cytosol] + ornithine [extracellular space]
   Genes: Slc7a6 and Slc3a2

96. Y+LAT2 Utilized transport
   l-histidine [cytosol] + sodium [extracellular space] + l-argininium(1+) [extracellular space] ⇌ l-argininium(1+) [cytosol] + sodium [cytosol] + l-histidine [extracellular space]
   Genes: Slc7a6 and Slc3a2

97. Y+LAT2 Utilized transport
   l-citrulline [cytosol] + l-argininium(1+) [extracellular space] ⇌ l-argininium(1+) [cytosol] + l-citrulline [extracellular space]
   Genes: Slc7a6 and Slc3a2

98. Y+LAT2 Utilized transport
   l-argininium(1+) [cytosol] + glycine [extracellular space] + sodium [extracellular space] → glycine [cytosol] + sodium [cytosol] + l-argininium(1+) [extracellular space]
   Genes: Slc7a6 and Slc3a2

99. Transport by Y+Lat-2 into Extracellular Space
   n1-acetylspermidine [cytosol] + l-argininium(1+) [extracellular space] → l-argininium(1+) [cytosol] + n(1)-acetylspermidine [extracellular space]
   Genes: Slc7a6 and Slc3a2

100. Y+LAT2 Utilized transport
   l-argininium(1+) [cytosol] + sodium [extracellular space] + l-glutamine [extracellular space] ⇌ l-glutamine [cytosol] + sodium [cytosol] + l-argininium(1+) [extracellular space]
   Genes: Slc7a6 and Slc3a2

101. Y+LAT2 Utilized transport
   l-argininium(1+) [cytosol] + sodium [extracellular space] + l-methionine [extracellular space] ⇌ l-methionine [cytosol] + sodium [cytosol] + l-argininium(1+) [extracellular space]
   Genes: Slc7a6 and Slc3a2

102. Y+LAT2 Utilized transport
   l-argininium(1+) [cytosol] + l-cysteine [extracellular space] + sodium [extracellular space] ⇌ l-cysteine [cytosol] + sodium [cytosol] + l-argininium(1+) [extracellular space]
   Genes: Slc7a6 and Slc3a2

103. Y+LAT2 / Y+LAT1 Utilized transport
   l-argininium(1+) [cytosol] + l-leucine [extracellular space] + sodium [extracellular space] ⇌ l-leucine [cytosol] + sodium [cytosol] + l-argininium(1+) [extracellular space]
   Genes: (Slc7a6 and Slc3a2) or (Slc7a7 and Slc3a2)

104. Amino Acid-Polyamine-Organocation (APC) TCDB:2.A.3.8.15
   glycine [cytosol] + l-argininium(1+) [extracellular space] → l-argininium(1+) [cytosol] + glycine [extracellular space]
   Genes: (Slc7a6 or Slc7a9) and Slc3a2

105. Y+LAT2 Utilized transport
   l-argininium(1+) [cytosol] + sodium [extracellular space] + l-serine [extracellular space] → l-serine [cytosol] + sodium [cytosol] + l-argininium(1+) [extracellular space]
   Genes: Slc7a6 and Slc3a2

106. Amino Acid-Polyamine-Organocation (APC) TCDB:2.A.3.8.15
   l-glutamine [cytosol] + l-argininium(1+) [extracellular space] → l-argininium(1+) [cytosol] + l-glutamine [extracellular space]
   Genes: (Slc7a6 or Slc7a9) and Slc3a2

107. Y+LAT2 Utilized transport
   l-argininium(1+) [cytosol] + sodium [extracellular space] + l-tryptophan [extracellular space] → l-tryptophan [cytosol] + sodium [cytosol] + l-argininium(1+) [extracellular space]
   Genes: Slc7a6 and Slc3a2

108. Amino Acid-Polyamine-Organocation (APC) TCDB:2.A.3.8.15
   l-serine [cytosol] + l-argininium(1+) [extracellular space] → l-argininium(1+) [cytosol] + l-serine [extracellular space]
   Genes: (Slc7a6 or Slc7a9) and Slc3a2

109. Y+LAT2 Utilized transport
   l-argininium(1+) [cytosol] + sodium [extracellular space] + l-phenylalanine [extracellular space] → l-phenylalanine [cytosol] + sodium [cytosol] + l-argininium(1+) [extracellular space]
   Genes: Slc7a6 and Slc3a2

110. Amino Acid-Polyamine-Organocation (APC) TCDB:2.A.3.8.15
   l-methionine [cytosol] + l-argininium(1+) [extracellular space] → l-argininium(1+) [cytosol] + l-methionine [extracellular space]
   Genes: (Slc7a6 or Slc7a9) and Slc3a2

111. Y+LAT2 Utilized transport
   l-argininium(1+) [cytosol] + sodium [extracellular space] + l-tyrosine [extracellular space] → l-tyrosine [cytosol] + sodium [cytosol] + l-argininium(1+) [extracellular space]
   Genes: Slc7a6 and Slc3a2

112. Amino Acid-Polyamine-Organocation (APC) TCDB:2.A.3.8.15
   l-tryptophan [cytosol] + l-argininium(1+) [extracellular space] → l-argininium(1+) [cytosol] + l-tryptophan [extracellular space]
   Genes: (Slc7a6 or Slc7a9) and Slc3a2

113. Y+LAT2 Utilized transport
   l-argininium(1+) [cytosol] + sodium [extracellular space] + l-proline [extracellular space] → l-proline [cytosol] + sodium [cytosol] + l-argininium(1+) [extracellular space]
   Genes: Slc7a6 and Slc3a2

114. Amino Acid-Polyamine-Organocation (APC) TCDB:2.A.3.8.15
   l-phenylalanine [cytosol] + l-argininium(1+) [extracellular space] → l-argininium(1+) [cytosol] + l-phenylalanine [extracellular space]
   Genes: (Slc7a6 or Slc7a9) and Slc3a2

115. Y+LAT2 Utilized transport
   l-argininium(1+) [cytosol] + sodium [extracellular space] + l-asparagine [extracellular space] → l-asparagine [cytosol] + sodium [cytosol] + l-argininium(1+) [extracellular space]
   Genes: Slc7a6 and Slc3a2

116. Amino Acid-Polyamine-Organocation (APC) TCDB:2.A.3.8.15
   l-tyrosine [cytosol] + l-argininium(1+) [extracellular space] → l-argininium(1+) [cytosol] + l-tyrosine [extracellular space]
   Genes: (Slc7a6 or Slc7a9) and Slc3a2

117. Y+LAT2 Utilized transport
   l-argininium(1+) [cytosol] + sodium [extracellular space] + l-valine [extracellular space] → l-valine [cytosol] + sodium [cytosol] + l-argininium(1+) [extracellular space]
   Genes: Slc7a6 and Slc3a2

118. Amino Acid-Polyamine-Organocation (APC) TCDB:2.A.3.8.15
   l-cysteine [cytosol] + l-argininium(1+) [extracellular space] → l-argininium(1+) [cytosol] + l-cysteine [extracellular space]
   Genes: (Slc7a6 or Slc7a9) and Slc3a2

119. Y+LAT2 Utilized transport
   l-argininium(1+) [cytosol] + sodium [extracellular space] + l-threonine [extracellular space] → l-threonine [cytosol] + sodium [cytosol] + l-argininium(1+) [extracellular space]
   Genes: Slc7a6 and Slc3a2

120. Amino Acid-Polyamine-Organocation (APC) TCDB:2.A.3.8.15
   l-leucine [cytosol] + l-argininium(1+) [extracellular space] → l-argininium(1+) [cytosol] + l-leucine [extracellular space]
   Genes: (Slc7a6 or Slc7a9) and Slc3a2

121. Y+LAT2 Utilized transport
   l-argininium(1+) [cytosol] + sodium [extracellular space] + l-homoserine [extracellular space] → l-homoserine [cytosol] + sodium [cytosol] + l-argininium(1+) [extracellular space]
   Genes: Slc7a6 and Slc3a2

122. Amino Acid-Polyamine-Organocation (APC) TCDB:2.A.3.8.15
   l-proline [cytosol] + l-argininium(1+) [extracellular space] → l-argininium(1+) [cytosol] + l-proline [extracellular space]
   Genes: (Slc7a6 or Slc7a9) and Slc3a2

123. Y+LAT2 Utilized transport
   l-argininium(1+) [cytosol] + sodium [extracellular space] + l-isoleucine [extracellular space] → l-isoleucine [cytosol] + sodium [cytosol] + l-argininium(1+) [extracellular space]
   Genes: Slc7a6 and Slc3a2

124. Amino Acid-Polyamine-Organocation (APC) TCDB:2.A.3.8.15
   l-asparagine [cytosol] + l-argininium(1+) [extracellular space] → l-argininium(1+) [cytosol] + l-asparagine [extracellular space]
   Genes: (Slc7a6 or Slc7a9) and Slc3a2

125. L-cysteine/L-asparagine Na-dependent exchange (Asn-L in)
   l-cysteine [cytosol] + sodium [extracellular space] + l-asparagine [extracellular space] → l-asparagine [cytosol] + l-cysteine [extracellular space] + sodium [cytosol]
   Genes: Slc1a5

126. L-cysteine/L-asparagine Na-dependent exchange (Cys-L in)
   l-asparagine [cytosol] + l-cysteine [extracellular space] + sodium [extracellular space] → l-cysteine [cytosol] + sodium [cytosol] + l-asparagine [extracellular space]
   Genes: Slc1a5

127. L-glutamine/L-asparagine Na-dependent exchange (Asn-L in)
   l-glutamine [cytosol] + sodium [extracellular space] + l-asparagine [extracellular space] → l-asparagine [cytosol] + sodium [cytosol] + l-glutamine [extracellular space]
   Genes: Slc1a5

128. L-glutamine/L-asparagine Na-dependent exchange (Gln-L in)
   l-asparagine [cytosol] + sodium [extracellular space] + l-glutamine [extracellular space] → l-glutamine [cytosol] + sodium [cytosol] + l-asparagine [extracellular space]
   Genes: Slc1a5

129. L-serine/L-asparagine Na-dependent exchange (Asn-L in)
   l-serine [cytosol] + sodium [extracellular space] + l-asparagine [extracellular space] → l-asparagine [cytosol] + sodium [cytosol] + l-serine [extracellular space]
   Genes: Slc1a5

130. L-serine/L-asparagine Na-dependent exchange (Ser-L in)
   l-asparagine [cytosol] + sodium [extracellular space] + l-serine [extracellular space] → l-serine [cytosol] + sodium [cytosol] + l-asparagine [extracellular space]
   Genes: Slc1a5

131. L-asparagine transport in via sodium symport
   sodium [extracellular space] + l-asparagine [extracellular space] → l-asparagine [cytosol] + sodium [cytosol]
   Genes: Slc38a1 or Slc38a2 or Slc38a4

132. L-threonine/L-asparagine Na-dependent exchange (Thr-L in)
   l-asparagine [cytosol] + sodium [extracellular space] + l-threonine [extracellular space] → l-threonine [cytosol] + sodium [cytosol] + l-asparagine [extracellular space]
   Genes: Slc1a5

133. L-threonine/L-asparagine Na-dependent exchange (Asn-L in)
   l-threonine [cytosol] + sodium [extracellular space] + l-asparagine [extracellular space] → l-asparagine [cytosol] + sodium [cytosol] + l-threonine [extracellular space]
   Genes: Slc1a5

134. Amino Acid-Polyamine-Organocation (APC) TCDB:2.A.3.8.1
   l-asparagine [cytosol] + glycine [extracellular space] ⇌ glycine [cytosol] + l-asparagine [extracellular space]
   Genes: Slc7a5

135. Amino Acid-Polyamine-Organocation (APC) TCDB:2.A.3.8.1
   l-asparagine [cytosol] + l-glutamine [extracellular space] ⇌ l-glutamine [cytosol] + l-asparagine [extracellular space]
   Genes: Slc7a5

136. Amino Acid-Polyamine-Organocation (APC) TCDB:2.A.3.8.1
   l-asparagine [cytosol] + l-serine [extracellular space] ⇌ l-serine [cytosol] + l-asparagine [extracellular space]
   Genes: Slc7a5

137. Amino Acid-Polyamine-Organocation (APC) TCDB:2.A.3.8.1
   l-asparagine [cytosol] + l-methionine [extracellular space] ⇌ l-methionine [cytosol] + l-asparagine [extracellular space]
   Genes: Slc7a5

138. Amino Acid-Polyamine-Organocation (APC) TCDB:2.A.3.8.1
   l-asparagine [cytosol] + l-tryptophan [extracellular space] ⇌ l-tryptophan [cytosol] + l-asparagine [extracellular space]
   Genes: Slc7a5

139. Amino Acid-Polyamine-Organocation (Apc) Tcdb:2.A.3.8.1
   l-asparagine [cytosol] + l-phenylalanine [extracellular space] ⇌ l-phenylalanine [cytosol] + l-asparagine [extracellular space]
   Genes: Slc7a5

140. Amino Acid-Polyamine-Organocation (APC) TCDB:2.A.3.8.1
   l-asparagine [cytosol] + l-tyrosine [extracellular space] ⇌ l-tyrosine [cytosol] + l-asparagine [extracellular space]
   Genes: Slc7a5

141. Amino Acid-Polyamine-Organocation (APC) TCDB:2.A.3.8.1
   l-asparagine [cytosol] + l-cysteine [extracellular space] ⇌ l-cysteine [cytosol] + l-asparagine [extracellular space]
   Genes: Slc7a5 and Slc3a2

142. Amino Acid-Polyamine-Organocation (APC) TCDB:2.A.3.8.1
   l-asparagine [cytosol] + l-leucine [extracellular space] ⇌ l-leucine [cytosol] + l-asparagine [extracellular space]
   Genes: Slc7a5 and Slc3a2

143. Amino Acid-Polyamine-Organocation (APC) TCDB:2.A.3.8.1
   l-asparagine [cytosol] + l-proline [extracellular space] ⇌ l-proline [cytosol] + l-asparagine [extracellular space]
   Genes: Slc7a5 and Slc3a2

144. Amino Acid-Polyamine-Organocation (APC) TCDB:2.A.3.8.1
   l-valine [cytosol] + l-asparagine [extracellular space] ⇌ l-asparagine [cytosol] + l-valine [extracellular space]
   Genes: Slc7a5 and Slc3a2

145. Amino Acid-Polyamine-Organocation (APC) TCDB:2.A.3.8.1
   l-threonine [cytosol] + l-asparagine [extracellular space] ⇌ l-asparagine [cytosol] + l-threonine [extracellular space]
   Genes: Slc7a5 and Slc3a2

146. Amino Acid-Polyamine-Organocation (APC) TCDB:2.A.3.8.1
   l-homoserine [cytosol] + l-asparagine [extracellular space] ⇌ l-asparagine [cytosol] + l-homoserine [extracellular space]
   Genes: Slc7a5 and Slc3a2

147. Amino Acid-Polyamine-Organocation (APC) TCDB:2.A.3.8.1
   l-isoleucine [cytosol] + l-asparagine [extracellular space] ⇌ l-asparagine [cytosol] + l-isoleucine [extracellular space]
   Genes: Slc7a5 and Slc3a2

148. Y+LAT2 Utilized transport
   l-asparagine [cytosol] + glycine [extracellular space] + sodium [extracellular space] → glycine [cytosol] + sodium [cytosol] + l-asparagine [extracellular space]
   Genes: Slc7a6 and Slc3a2

149. Y+LAT2 Utilized transport
   glycine [cytosol] + sodium [extracellular space] + l-asparagine [extracellular space] → l-asparagine [cytosol] + glycine [extracellular space] + sodium [cytosol]
   Genes: Slc7a6 and Slc3a2

150. Y+LAT2 Utilized transport
   l-asparagine [cytosol] + sodium [extracellular space] + l-methionine [extracellular space] → l-methionine [cytosol] + sodium [cytosol] + l-asparagine [extracellular space]
   Genes: Slc7a6 and Slc3a2

151. Y+LAT2 Utilized transport
   l-methionine [cytosol] + sodium [extracellular space] + l-asparagine [extracellular space] → l-asparagine [cytosol] + sodium [cytosol] + l-methionine [extracellular space]
   Genes: Slc7a6 and Slc3a2

152. Y+LAT2 Utilized transport
   l-asparagine [cytosol] + sodium [extracellular space] + l-tryptophan [extracellular space] → l-tryptophan [cytosol] + sodium [cytosol] + l-asparagine [extracellular space]
   Genes: Slc7a6 and Slc3a2

153. Y+LAT2 Utilized transport
   l-tryptophan [cytosol] + sodium [extracellular space] + l-asparagine [extracellular space] → l-asparagine [cytosol] + sodium [cytosol] + l-tryptophan [extracellular space]
   Genes: Slc7a6 and Slc3a2

154. Y+LAT2 Utilized transport
   l-asparagine [cytosol] + sodium [extracellular space] + l-phenylalanine [extracellular space] → l-phenylalanine [cytosol] + sodium [cytosol] + l-asparagine [extracellular space]
   Genes: Slc7a6 and Slc3a2

155. Y+LAT2 Utilized transport
   l-phenylalanine [cytosol] + sodium [extracellular space] + l-asparagine [extracellular space] → l-asparagine [cytosol] + sodium [cytosol] + l-phenylalanine [extracellular space]
   Genes: Slc7a6 and Slc3a2

156. Y+LAT2 Utilized transport
   l-asparagine [cytosol] + sodium [extracellular space] + l-tyrosine [extracellular space] → l-tyrosine [cytosol] + sodium [cytosol] + l-asparagine [extracellular space]
   Genes: Slc7a6 and Slc3a2

157. Y+LAT2 Utilized transport
   l-tyrosine [cytosol] + sodium [extracellular space] + l-asparagine [extracellular space] → l-asparagine [cytosol] + sodium [cytosol] + l-tyrosine [extracellular space]
   Genes: Slc7a6 and Slc3a2

158. Y+LAT2 Utilized transport
   l-asparagine [cytosol] + l-leucine [extracellular space] + sodium [extracellular space] → l-leucine [cytosol] + sodium [cytosol] + l-asparagine [extracellular space]
   Genes: Slc7a6 and Slc3a2

159. Y+LAT2 Utilized transport
   l-leucine [cytosol] + sodium [extracellular space] + l-asparagine [extracellular space] → l-asparagine [cytosol] + l-leucine [extracellular space] + sodium [cytosol]
   Genes: Slc7a6 and Slc3a2

160. Y+LAT2 Utilized transport
   l-asparagine [cytosol] + sodium [extracellular space] + l-proline [extracellular space] → l-proline [cytosol] + sodium [cytosol] + l-asparagine [extracellular space]
   Genes: Slc7a6 and Slc3a2